Path2Models BMID000000142413: Linoleic acid metabolism
Organism: Corynebacterium pseudotuberculosis CIP 52.97
1 reaction and 1 gene.
The model assigns no subsystems; reactions are grouped by the KEGG pathway of their KEGG reaction, so a group may be only a fragment of its pathway. Arrows are two-way because the pipeline did not curate directions.

1. Linoleoyl-CoA,hydrogen-donor:oxygen oxidoreductase, EC 1.14.19.-, 1.14.19.3
   2 H2O + gamma-linolenate + an oxidized electron acceptor <=> AH2 + linoleate + dioxygen  (intracellular)
   Genes: CpCIP5297_0539
   KEGG R07063